Others in Pseudomonas putida S12
Subsystem of AGORA2 Pseudomonas putida S12, a genome-scale metabolic model of Pseudomonas putida S12, version 2.01. It holds 3 reactions and 5 genes.
Reactions are grouped by the subsystem they have in other AGORA2 strains.

reaction | equation | compartment | EC | gene rule | PMID
NADPH protein-disulfide oxidoreductase | NADP+ + Protein dithiol <=> H+ + NADPH + Protein disulfide | cytoplasm | - | RPPX_RS06400 or RPPX_RS01280 | -
Tricarballylate oxidase | Ubiquinone-8 + Tricarballylate => cis-Aconitate + Ubiquinol-8 | cytoplasm | - | RPPX_RS24165 and RPPX_RS24170 | -
Peptide-methionine thioredoxin-disulfide S-oxidoreductase | H2O + Peptide-L-methionine + Oxidized thioredoxin <=> Peptide-L-methionine (R)-S-oxide + Reduced thioredoxin | cytoplasm | - | RPPX_RS16815 | -